AGORA2 Pseudomonas aeruginosa PA21 ST175: Tryptophan metabolism
Organism: Pseudomonas aeruginosa PA21 ST175
20 reactions and 58 genes.
Reactions are grouped by the subsystem they have in other AGORA2 strains.

reaction | equation | compartment | EC | gene rule | PMID
5HLTDL: 5-Hydroxy-L-Tryptophan Decarboxy-Lyase | 5-hydroxy-L-tryptophan + H+ => CO2 + Serotonin | cytoplasm | 4.1.1.28 | H123_RS04120 or WP_003103713.1 | -
5HOXINDACTO2OX: 5-Hydroxyindoleacetaldehyde:Oxygen Oxidoreductase | (5-hydroxyindol-3-yl)acetaldehyde + H2O + O2 => 5-Hydroxyindoleacetate + Hydrogen peroxide + H+ | cytoplasm | 1.2.3.1 | WP_003106770.1 or WP_003102357.1 or WP_003102738.1 | -
5HXKYNDCL: 5-Hydroxykynurenamine Decarboxy-Lyase | 5-hydroxykynurenine + H+ => 5-Hydroxykynurenamine + CO2 | cytoplasm | 4.1.1.28 | WP_003103713.1 or H123_RS04120 | -
ACACT1r: Acetyl Coenzyme A C-Acetyltransferase | 2 Acetyl-CoA <=> Acetoacetyl-CoA + CoA | cytoplasm | 2.3.1.9 | H123_RS23930 or H123_RS17840 or H123_RS22590 or H123_RS20490 or WP_003113978.1 or H123_RS23315 or H123_RS08145 or H123_RS30035 or H123_RS05180 or H123_RS04610 or H123_RS05180 or WP_003100416.1 or WP_003101465.1 or H123_RS08145 or WP_003087747.1 or WP_003098466.1 or H123_RS23315 or WP_003102299.1 or H123_RS20490 or H123_RS22590 or H123_RS01755 or WP_003102247.1 or H123_RS23930 or H123_RS17840 | -
ANS: anthranilate synthase | chorismate + L-glutamine => anthranilate + L-glutamate + H+ + Pyruvate | cytoplasm | 4.1.3.27 | 1285581.3.2899_1.peg or 1285581.3.2922_2.peg or 1285581.3.317_1.peg | -
ANPRT: anthranilate phosphoribosyltransferase | anthranilate + 5-Phospho-alpha-D-ribose 1-diphosphate => Diphosphate + N-(5-Phospho-D-ribosyl)anthranilate | cytoplasm | 2.4.2.18 | 1285581.3.2923_5.peg | -
PRAI: phosphoribosylanthranilate isomerase | N-(5-Phospho-D-ribosyl)anthranilate <=> 1-(2-Carboxyphenylamino)-1-deoxy-D-ribulose 5-phosphate | cytoplasm | 5.3.1.24 | 1285581.3.5560_6.peg | -
IGPS: indole-3-glycerol-phosphate synthase | 1-(2-Carboxyphenylamino)-1-deoxy-D-ribulose 5-phosphate + H+ => C-(3-Indolyl)-glycerol 3-phosphate + CO2 + H2O | cytoplasm | 4.1.1.48 | 1285581.3.2924_9.peg | -
TRPS1: tryptophan synthase (indoleglycerol phosphate) | C-(3-Indolyl)-glycerol 3-phosphate + L-serine => Glyceraldehyde 3-phosphate + H2O + L-tryptophan | cytoplasm | 4.2.1.20 | 1285581.3.3741_11.peg or 1285581.3.3742_10.peg | -
TRPS3r: (1S,2R)-1-C-(indol-3-yl)glycerol 3-phosphate | C-(3-Indolyl)-glycerol 3-phosphate <=> Glyceraldehyde 3-phosphate + Indole | cytoplasm | 4.2.1.20 | (H123_RS18440 and H123_RS18445) or H123_RS10780 | -
TRPS2: tryptophan synthase (indole) | Indole + L-serine => H2O + L-tryptophan | cytoplasm | 4.2.1.122, 4.2.1.20 | (H123_RS18445 and H123_RS18440) or H123_RS10780 | -
LTDCL: L-Tryptophan Decarboxy-Lyase | H+ + L-tryptophan => CO2 + Tryptamine | cytoplasm | 4.1.1.28 | H123_RS04120 or WP_003103713.1 | -
TRPO2: L-Tryptophan:Oxygen 2, 3-Oxidoreductase (Decyclizing) | O2 + L-tryptophan => N-formyl-L-kynurenine | cytoplasm | 1.13.11.11, 1.13.11.52 | H123_RS17970 or WP_003090069.1 or H123_RS17970 or WP_003090069.1 | -
FKYNH: N-Formyl-L-Kynurenine Amidohydrolase | N-formyl-L-kynurenine + H2O => L-kynurenine + Formate + H+ | cytoplasm | 3.5.1.9 | H123_RS21520 or WP_003088775.1 | -
ANS2: anthranilate synthase 2 | chorismate + Ammonium => anthranilate + H2O + H+ + Pyruvate | cytoplasm | 4.1.3.27 | ((H123_RS01675 or H123_RS14410) and (H123_RS01670 or H123_RS14295)) or WP_003103044.1 or H123_RS19715 | -
FEDHPNTOR: 5-(2-Formylethyl)-4,6-dihydroxypicolinate: NADP+ Oxidoreductase | 5-(beta-Formylethyl)-4,6-dihydroxypicolinate + H2O + NADP+ <=> 5-(beta-Carboxyethyl)-4,6-dihydroxypicolinate + 2 H+ + NADPH | cytoplasm | - | H123_RS05945 or WP_003104203.1 or H123_RS27355 or WP_003104205.1 | -
FEDHPOR: 5-(2-Formylethyl)-4,6-dihydroxypicolinate: NAD+ Oxidoreductase | 5-(beta-Formylethyl)-4,6-dihydroxypicolinate + H2O + NAD+ <=> 5-(beta-Carboxyethyl)-4,6-dihydroxypicolinate + 2 H+ + NADH | cytoplasm | - | WP_003104205.1 or H123_RS05945 or WP_003104203.1 or H123_RS27355 | -
HKYNH: 3-Hydroxy-L-Kynurenine Hydrolase | H2O + 3-hydroxy-L-kynurenine => 3-hydroxyanthranilate + L-alanine | cytoplasm | 3.7.1.3 | WP_003105320.1 or H123_RS21515 | -
HMR_4227: Catalase | 2 3-hydroxyanthranilate + 4 O2 => Cinnavalininate + 2 Hydrogen peroxide + 4 H+ + 2 superoxide | cytoplasm | 1.11.1.6 | WP_003094881.1 or WP_003103909.1 or H123_RS30545 or WP_003102351.1 or H123_RS21870 or H123_RS28055 or H123_RS10970 | -
PCLAD: Picolinic Acid Decarboxylase | cis,cis-2-amino-3-(3-oxoprop-1-enyl)but-2-enedioate + H+ => 2-aminomuconate 6-semialdehyde(1-) + CO2 | cytoplasm | 4.1.1.45 | H123_RS28710 or WP_003100068.1 | -

Genes: H123_RS04120, WP_003103713.1, WP_003106770.1, WP_003102357.1, WP_003102738.1, H123_RS23930, H123_RS17840, H123_RS22590, H123_RS20490, WP_003113978.1, H123_RS23315, H123_RS08145, H123_RS30035, H123_RS05180, H123_RS04610, WP_003100416.1, WP_003101465.1, WP_003087747.1, WP_003098466.1, WP_003102299.1, H123_RS01755, WP_003102247.1, 1285581.3.2923_5.peg, 1285581.3.2899_1.peg, 1285581.3.2922_2.peg, 1285581.3.317_1.peg, H123_RS01675, H123_RS14410, H123_RS01670, H123_RS14295, WP_003103044.1, H123_RS19715, H123_RS05945, WP_003104203.1, H123_RS27355, WP_003104205.1, H123_RS21520, WP_003088775.1, WP_003105320.1, H123_RS21515, WP_003094881.1, WP_003103909.1, H123_RS30545, WP_003102351.1, H123_RS21870, H123_RS28055, H123_RS10970, 1285581.3.2924_9.peg, H123_RS28710, WP_003100068.1, 1285581.3.5560_6.peg, H123_RS17970, WP_003090069.1, 1285581.3.3741_11.peg, 1285581.3.3742_10.peg, H123_RS18445, H123_RS18440, H123_RS10780